One subsystem of Arnold2014_fum2_Cntl_Loopless_Rmin (HAHerrmann/FluxSamplingCol0Fum2), a genome-scale metabolic model of Arabidopsis thaliana: 4 reactions and 66 genes.

1. NADH dehydrogenase (Q), EC 1.6.5.3
   Ubiquinone [mitochondrion] + NADH [mitochondrion] + 5 H+, proton [mitochondrion] => NAD+ [mitochondrion] + Ubiquinol [mitochondrion] + 4 H+, proton [intermembraneSpace]
   Genes: (ATMG01275 or ATMG01120 or ATMG00516) and (ATMG00285 or ATMG01320) and ATMG00990 and (nad4 [ATMG00580] or nad4L [ATMG00650]) and (ATMG00513 or ATMG00665 or ATMG00060) and nad6 [ATMG00270] and nad7 [ATMG00510] and ATMG00070 and EMB1467 [AT5G37510] and AT5G11770 (AT1G79010 or AT1G16700) and CI51 [AT5G08530] and AT4G02580

2. ATP synthase, EC 3.6.3.14
   ADP [mitochondrion] + Orthophosphate [mitochondrion] + 4 H+, proton [intermembraneSpace] <=> ATP [mitochondrion] + H2O, water [mitochondrion] + 3 H+, proton [mitochondrion]
   Genes: 3*(atp1 [ATMG01190]) and 3*(AT5G08670 or AT5G08690 or AT5G08680) and ATP3 [AT2G33040] and (ATP5 [AT5G13450] or AT5G47030) and AT1G51650 and (ATMG00410 or ATMG01170) and 2*(ATMG00640 or ATMG00480) and 12*(ATMG01080 or AT2G07671) and ATPQ [AT3G52300]

3. Cytc reductase, EC 1.10.2.2
   2 Oxidized cytochrome c [mitochondrion] + Ubiquinol [mitochondrion] + 2 H+, proton [mitochondrion] => 2 Reduced cytochrome c [mitochondrion] + Ubiquinone [mitochondrion] + 4 H+, proton [intermembraneSpace]
   Genes: (AT1G51980 or MPPalpha [AT3G16480]) and MPPBETA [AT3G02090] and (AT2G07727 or ATMG00220) and (AT3G27240 or AT5G40810) and (AT5G13440 or AT5G13430) and (AT2G01090 or AT1G15120) and (AT4G32470 or AT5G25450) and (AT3G10860 or AT5G05370) and AT3G52730

4. Cytc oxidase, EC 1.9.3.1
   4 Reduced cytochrome c [mitochondrion] + O2, oxygen [mitochondrion] + 8 H+, proton [mitochondrion] => 4 Oxidized cytochrome c [mitochondrion] + 2 H2O, water [mitochondrion] + 4 H+, proton [intermembraneSpace]
   Genes: cox1 [ATMG01360] and cox2 [ATMG00160] and ATMG00730 and (AT3G15640 or AT1G80230) and (AT2G47380 or AT3G62400 or AT5G61310) and AT4G37380 and (COX6B [AT1G22450] or AT5G57815 or AT4G28060)

Subsystem: oxidative phosphorylation